Cysteine and methionine metabolism in Finegoldia magna ATCC 29328
Subsystem of 334413.6 (emmamglass/PATHGENN), a genome-scale metabolic model of Finegoldia magna ATCC 29328. It holds 18 reactions and 23 genes.
The model file names no subsystems; reactions are grouped by the subsystem or pathway that their identifiers have in BiGG, VMH, KEGG or MetaCyc, so a group may be only a fragment of its pathway.
The model names genes by KEGG entries, such as dej:AWY79_05125. These are probably homologs, not this organism's own genes.

1. 3-Mercaptopyruvate:cyanide sulfurtransferase, EC 2.8.1.2
   Mercaptopyruvate + Sulfite ⇌ Pyruvate + H2S2O3  (cytosol)
   Genes: dej:AWY79_05125 or ipo:Ilyop_2771

2. L-Cystine L-Cysteine-Lyase (Deaminating), EC 4.4.1.1, 4.4.1.8
   L-Cystine + H2O ⇌ Thiocysteine + NH3 + Pyruvate  (cytosol)
   Genes: fma:FMG_1465

3. Serine Acetyltransferase, EC 2.3.1.30
   Acetyl-CoA + L-Serine ⇌ O-Acetyl-L-serine + CoA  (cytosol)
   Genes: ssa:SSA_2048

4. L-Serine hydro-lyase (deaminating), EC 4.3.1.17
   L-Serine ⇌ Dehydroalanine + H2O  (cytosol)
   Genes: fma:FMG_1504 or fma:FMG_1503

5. Beta-cystathionase, EC 4.4.1.8
   (2R)-2-azaniumyl-4-{[(2R)-2-azaniumyl-2-carboxylatoethyl]sulfanyl}butanoate + H2O → NH3 + Pyruvate + Homocysteine  (cytosol)
   Genes: fma:FMG_1465

6. 5-Methyltetrahydropteroyltriglutamate---Homocysteine S-Methyltransferase, EC 2.1.1.14
   Homocysteine + 5-Methyltetrahydropteroyltri-L-glutamate → L-Methionine + Tetrahydropteroyltri-L-glutamate  (cytosol)
   Genes: fma:FMG_0388 or fma:FMG_1311

7. 5-Methyltetrahydrofolate:L-homocysteine S-methyltransferase, EC 2.1.1.13
   5-Methyltetrahydrofolate + Homocysteine ⇌ L-Methionine + Tetrahydrofolate  (cytosol)
   Genes: daa:AKL17_2636

8. L-Methionine methanethiol-lyase (deaminating), EC 4.4.1.11
   H2O + L-Methionine → MTTL + NH3 + 2-Oxobutyrate  (cytosol)
   Genes: pen:PSEEN4515

9. Methionine Adenosyltransferase, EC 2.5.1.6
   H2O + ATP + L-Methionine → Phosphate + PPi + S-Adenosyl-L-methionine + H+  (cytosol)
   Genes: fma:FMG_1158

10. DNA (cytosine-5-)-methyltransferase, EC 2.1.1.37
   S-Adenosyl-L-methionine + DNA cytosine ⇌ S-Adenosyl-homocysteine + DNA 5-methylcytosine + H+  (cytosol)
   Genes: blau:DQQ01_14690 or dsw:QR90_05065 or aarg:Aargi30884_20100 or fma:FMG_0955 or fma:FMG_P0143 or fma:FMG_P0072 or tci:A7K98_12645

11. S-Adenosyl-L-homocysteine homocysteinylribohydrolase, EC 3.2.2.9
   H2O + S-Adenosyl-homocysteine ⇌ S-Ribosylhomocysteine + Adenine  (cytosol)
   Genes: fma:FMG_1222

12. 5'-methylthioadenosine nucleosidase, EC 3.2.2.16, 3.2.2.9
   5-Methylthioadenosine + H2O ⇌ 5-Methylthio-D-ribose + Adenine  (cytosol)
   Genes: fma:FMG_1222

13. S-Methyl-5'-Thioadenosine:Phosphate S-Methyl-5-Thio-Alpha-D-Ribosyl-Transferase, EC 2.4.2.28
   methylthioribose-1-phosphate + Adenine → Phosphate + 5-Methylthioadenosine  (cytosol)
   Genes: thef:E1B22_09150

14. S-(5-deoxy-D-ribos-5-yl)-L-homocysteine homocysteine-lyase[(4S)-4,5-dihydroxypentan-2,3-dione-forming], EC 4.4.1.21
   S-Ribosylhomocysteine → N-(3-Oxododecanoyl)homoserine lactone + Homocysteine  (cytosol)
   Genes: fma:FMG_0716

15. L-Cysteine Hydrogen-Sulfide-Lyase (Deaminating; Pyruvate-Forming), EC 4.1.99.1, 4.4.1.1, 4.4.1.28
   L-Cysteine + H2O → H2S + NH3 + Pyruvate + H+  (cytosol)
   Genes: mfs:MFS40622_1642 or fma:FMG_1465

16. L-Cysteate:2-oxoglutarate aminotransferase, EC 2.6.1.1
   L-Cysteate + 2-Oxoglutarate ⇌ 3-Sulfopyruvate + L-Glutamate  (cytosol)
   Genes: fma:FMG_0750

17. 3-Sulfino-L-Alanine:2-Oxoglutarate Aminotransferase, EC 2.6.1.1
   3-Sulfinoalanine + 2-Oxoglutarate ⇌ 3-Sulfinopyruvate + L-Glutamate  (cytosol)
   Genes: fma:FMG_0750

18. CGT, EC 2.6.1.1, 2.6.1.3
   L-Glutamate + Mercaptopyruvate ⇌ 2-Oxoglutarate + L-Cysteine  (cytosol)
   Genes: fma:FMG_0750